Biosynthesis of secondary metabolites - Rhodoferax sp. BAB1 (part 2 of 2)
KEGG pathway rhob01110
Organism: Rhodoferax sp. BAB1 (Prokaryotes > Bacteria > Betaproteobacteria > Rhodoferax)
Genes are placed on KEGG's reference pathway by orthology. The organism may not use every step.
Only part of this genome's gene assignments is listed here.

[Further reactions]
  Demethylmenaquinol <=> Menaquinol. Demethylmenaquinol + S-Adenosyl-L-methionine <=> Menaquinol + S-Adenosyl-L-homocysteine (R09736, EC 2.1.1.163). Catalysed by demethylmenaquinone methyltransferase / 2-methoxy-6-polyprenyl-1,4-benzoquinol methylase: ubiE.
  3,4-Dihydroxy-L-phenylalanine <=> 4,5-seco-Dopa. 3,4-Dihydroxy-L-phenylalanine + Oxygen <=> 4,5-seco-Dopa (R08836, EC 1.13.11.-). Catalysed by 4,5-DOPA dioxygenase extradiol: HTY51_12790.
  D-Fructose 6-phosphate <=> D-Mannose 6-phosphate. D-Mannose 6-phosphate <=> D-Fructose 6-phosphate (R00772, EC 5.3.1.8). Catalysed by mannose-1-phosphate guanylyltransferase / mannose-6-phosphate isomerase: HTY51_14465.
  D-Mannose 6-phosphate <=> D-Mannose 1-phosphate (R01818, EC 5.4.2.8). Catalysed by phosphomannomutase: HTY51_02395.
  D-Mannose 1-phosphate <=> GDP-mannose. GTP + D-Mannose 1-phosphate <=> Diphosphate + GDP-mannose (R00885, EC 2.7.7.13). Catalysed by mannose-1-phosphate guanylyltransferase / mannose-6-phosphate isomerase: HTY51_14465.
  Indoleglycerol phosphate <=> Indole. Indoleglycerol phosphate <=> Indole + D-Glyceraldehyde 3-phosphate (R02340, EC 4.2.1.20). Catalysed by tryptophan synthase beta chain: trpB (HTY51_03570).
  2-Dehydro-3-deoxy-D-arabino-heptonate 7-phosphate <=> 3-Dehydroquinate. 2-Dehydro-3-deoxy-D-arabino-heptonate 7-phosphate <=> 3-Dehydroquinate + Orthophosphate (R03083, EC 4.2.3.4). Catalysed by 3-dehydroquinate synthase: aroB (HTY51_13610).
  3-Dehydroquinate <=> 3-Dehydroshikimate. 3-Dehydroquinate <=> 3-Dehydroshikimate + H2O (R03084, EC 4.2.1.10). Catalysed by 3-dehydroquinate dehydratase II: aroQ (HTY51_05025).
  5-O-(1-Carboxyvinyl)-3-phosphoshikimate <=> Chorismate. 5-O-(1-Carboxyvinyl)-3-phosphoshikimate <=> Chorismate + Orthophosphate (R01714, EC 4.2.3.5). Catalysed by chorismate synthase: aroC (HTY51_04995).
  L-Serine <=> O-Acetyl-L-serine. L-Serine + Acetyl-CoA <=> O-Acetyl-L-serine + CoA (R00586, EC 2.3.1.30). Catalysed by serine O-acetyltransferase: cysE (HTY51_10960).
  Anthranilate <=> N-(5-Phospho-D-ribosyl)anthranilate. N-(5-Phospho-D-ribosyl)anthranilate + Diphosphate <=> Anthranilate + 5-Phospho-alpha-D-ribose 1-diphosphate (R01073, EC 2.4.2.18). Catalysed by anthranilate phosphoribosyltransferase: trpD (HTY51_17950).
  1-(2-Carboxyphenylamino)-1-deoxy-D-ribulose 5-phosphate <=> Indoleglycerol phosphate. 1-(2-Carboxyphenylamino)-1-deoxy-D-ribulose 5-phosphate <=> Indoleglycerol phosphate + CO2 + H2O (R03508, EC 4.1.1.48). Catalysed by indole-3-glycerol phosphate synthase: trpC (HTY51_17955).
  Indoleglycerol phosphate <=> L-Tryptophan. L-Serine + Indoleglycerol phosphate <=> L-Tryptophan + D-Glyceraldehyde 3-phosphate + H2O (R02722, EC 4.2.1.20). Catalysed by tryptophan synthase beta chain: trpB.
  3-Methyl-2-oxobutanoic acid <=> 2-Dehydropantoate. 5,10-Methylenetetrahydrofolate + 3-Methyl-2-oxobutanoic acid + H2O <=> Tetrahydrofolate + 2-Dehydropantoate (R01226, EC 2.1.2.11). Catalysed by 3-methyl-2-oxobutanoate hydroxymethyltransferase: panB (HTY51_12635).
  L-Aspartate <=> beta-Alanine. L-Aspartate <=> beta-Alanine + CO2 (R00489, EC 4.1.1.11). Catalysed by aspartate 1-decarboxylase: HTY51_12625.
  L-Arogenate <=> L-Phenylalanine. L-Arogenate <=> L-Phenylalanine + H2O + CO2 (R00691, EC 4.2.1.51). Catalysed by chorismate mutase / prephenate dehydratase: pheA.
  L-Glutamate + L-Cysteine => gamma-L-Glutamyl-L-cysteine. ATP + L-Glutamate + L-Cysteine <=> ADP + Orthophosphate + gamma-L-Glutamyl-L-cysteine (R00894, EC 6.3.2.2). Catalysed by glutamate---cysteine ligase: HTY51_03360, gshA (HTY51_17610).
  L-Histidine => Hercynine. L-Histidine + 3 S-Adenosyl-L-methionine + H+ <=> Hercynine + 3 S-Adenosyl-L-homocysteine (R01169, EC 2.1.1.44). Catalysed by L-histidine Nalpha-methyltransferase: egtD (HTY51_12720).
  trans,trans-Farnesyl diphosphate <=> di-trans,poly-cis-Undecaprenyl diphosphate. trans,trans-Farnesyl diphosphate + 8 Isopentenyl diphosphate <=> di-trans,poly-cis-Undecaprenyl diphosphate + 8 Diphosphate (R06447, EC 2.5.1.31). Catalysed by undecaprenyl diphosphate synthase: uppS (HTY51_05725).
  Acyl-carrier protein + Malonyl-CoA <=> Malonyl-[acyl-carrier protein]. Malonyl-CoA + Acyl-carrier protein <=> CoA + Malonyl-[acyl-carrier protein] (R01626, EC 2.3.1.39). Catalysed by [acyl-carrier-protein] S-malonyltransferase: fabD (HTY51_03430).
  Acetyl-CoA <=> Malonyl-CoA. ATP + Acetyl-CoA + HCO3- <=> ADP + Orthophosphate + Malonyl-CoA (R00742, EC 6.4.1.2). Catalysed by acetyl-CoA carboxylase, biotin carboxylase subunit: accC (HTY51_13895); acetyl-CoA carboxylase carboxyl transferase subunit beta: HTY51_03560.
  Acetate <=> Acetyl-CoA. ATP + Acetate + CoA <=> AMP + Diphosphate + Acetyl-CoA (R00235, EC 6.2.1.1). Catalysed by acetyl-CoA synthetase: acs (HTY51_06300).
  Propanoyl-CoA + Acetyl-CoA <=> 2-Methylacetoacetyl-CoA. Propanoyl-CoA + Acetyl-CoA <=> CoA + 2-Methylacetoacetyl-CoA (R00927, EC 2.3.1.16). Catalysed by acetyl-CoA acyltransferase: HTY51_14265.
  Malonyl-CoA <=> Dodecanoyl-[acyl-carrier protein]. Malonyl-CoA + Acetyl-CoA <=> Dodecanoyl-[acyl-carrier protein] (R11671). Catalysed by 3-oxoacyl-[acyl-carrier protein] reductase: fabG (HTY51_03435); enoyl-[acyl-carrier protein] reductase I: fabI (HTY51_07680); [acyl-carrier-protein] S-malonyltransferase: fabD.
  4-Hydroxybenzoyl-CoA <=> 4-Hydroxybenzoate. 4-Hydroxybenzoyl-CoA + H2O <=> 4-Hydroxybenzoate + CoA (R01301, EC 3.1.2.23). Catalysed by 4-hydroxybenzoyl-CoA thioesterase: HTY51_02290.
  Pyruvate <=> Phosphoenolpyruvate. ATP + Pyruvate + H2O <=> AMP + Phosphoenolpyruvate + Orthophosphate (R00199, EC 2.7.9.2). Catalysed by pyruvate, water dikinase: ppsA (HTY51_09150).
  Pyruvate <=> Phosphoenolpyruvate. ATP + Pyruvate <=> ADP + Phosphoenolpyruvate (R00200, EC 2.7.1.40). Catalysed by pyruvate kinase: pyk (HTY51_17185).
  Pyruvate <=> Acetyl-CoA. Pyruvate + CoA + NAD+ <=> Acetyl-CoA + CO2 + NADH + H+ (R00209, EC 1.2.1.104). Catalysed by pyruvate dehydrogenase E1 component: aceE (HTY51_06770); dihydrolipoyl dehydrogenase: lpdA; pyruvate dehydrogenase E2 component (dihydrolipoyllysine-residue acetyltransferase): aceF (HTY51_06775).
  Sinapyl alcohol <=> Syringyl lignin (R03919, EC 1.11.1.21). Catalysed by catalase-peroxidase: katG (HTY51_18085).
  Coniferyl alcohol <=> Guaiacyl lignin (R02596, EC 1.11.1.21). Catalysed by catalase-peroxidase: katG.
  4-Coumaryl alcohol <=> p-Hydroxyphenyl lignin (R04007, EC 1.11.1.21). Catalysed by catalase-peroxidase: katG.
  Dimethylallyl diphosphate <=> tRNA containing 6-isopentenyladenosine. Dimethylallyl diphosphate + tRNA adenine <=> Diphosphate + tRNA containing 6-isopentenyladenosine (R01122, EC 2.5.1.75). Catalysed by tRNA dimethylallyltransferase: miaA (HTY51_10510).
  Dimethylallyl diphosphate <=> 1-Hydroxy-2-methyl-2-butenyl 4-diphosphate. Dimethylallyl diphosphate + 2 Oxidized ferredoxin + H2O <=> 1-Hydroxy-2-methyl-2-butenyl 4-diphosphate + 2 Reduced ferredoxin + 2 H+ (R08210, EC 1.17.7.4). Catalysed by 4-hydroxy-3-methylbut-2-en-1-yl diphosphate reductase: ispH.
  L-Valine <=> 3-Methyl-2-oxobutanoic acid. L-Valine + Pyruvate <=> 3-Methyl-2-oxobutanoic acid + L-Alanine (R01215, EC 2.6.1.66). Catalysed by alanine-synthesizing transaminase: HTY51_09075.
  2-Oxoglutarate <=> Succinyl-CoA. 2-Oxoglutarate + CoA + NAD+ <=> Succinyl-CoA + CO2 + NADH + H+ (R08549, EC 1.2.1.105). Catalysed by 2-oxoglutarate dehydrogenase E1 component: HTY51_08710; dihydrolipoyl dehydrogenase: lpdA; 2-oxoglutarate dehydrogenase E2 component (dihydrolipoamide succinyltransferase): odhB (HTY51_08705).
  L-Glutamate <=> 2-Oxoglutarate. 2 L-Glutamate + NADP+ <=> L-Glutamine + 2-Oxoglutarate + NADPH + H+ (R00114, EC 1.4.1.13). Catalysed by glutamate synthase (NADPH) large chain: HTY51_13575.
  L-Glutamate <=> N-Acetyl-L-glutamate. Acetyl-CoA + L-Glutamate <=> CoA + N-Acetyl-L-glutamate (R00259, EC 2.3.1.1). Catalysed by glutamate N-acetyltransferase / amino-acid N-acetyltransferase: argJ (HTY51_13380); amino-acid N-acetyltransferase: argA (HTY51_07895).
  N-Acetyl-L-glutamate <=> N-Acetyl-L-glutamate 5-phosphate. ATP + N-Acetyl-L-glutamate <=> ADP + N-Acetyl-L-glutamate 5-phosphate (R02649, EC 2.7.2.8). Catalysed by acetylglutamate kinase: argB (HTY51_14305).
  3-Phospho-D-glycerate <=> 3-Phospho-D-glyceroyl phosphate. ATP + 3-Phospho-D-glycerate <=> ADP + 3-Phospho-D-glyceroyl phosphate (R01512, EC 2.7.2.3). Catalysed by phosphoglycerate kinase: HTY51_17180.
  L-Serine <=> Pyruvate. L-Serine <=> Pyruvate + Ammonia (R00220, EC 4.3.1.19). Catalysed by threonine dehydratase: ilvA (HTY51_13795).
  L-Serine <=> O-Phospho-L-serine. O-Phospho-L-serine + H2O <=> L-Serine + Orthophosphate (R00582, EC 3.1.3.3). Catalysed by phosphoserine phosphatase: serB (HTY51_08465).
  O-Phospho-L-serine <=> 3-Phosphonooxypyruvate. O-Phospho-L-serine + 2-Oxoglutarate <=> 3-Phosphonooxypyruvate + L-Glutamate (R04173, EC 2.6.1.52). Catalysed by phosphoserine aminotransferase: serC (HTY51_04765).
  2-(2'-Methylthio)ethylmalic acid <=> 3-(2'-Methylthio)ethylmalic acid (R08620, EC 4.2.1.170). Catalysed by 3-isopropylmalate/(R)-2-methylmalate dehydratase large subunit: leuC.
  L-Homocysteine <=> L-Methionine. 5-Methyltetrahydropteroyltri-L-glutamate + L-Homocysteine <=> Tetrahydropteroyltri-L-glutamate + L-Methionine (R04405, EC 2.1.1.14). Catalysed by 5-methyltetrahydropteroyltriglutamate--homocysteine methyltransferase: metE (HTY51_02180).
  2-Phospho-D-glycerate <=> Phosphoenolpyruvate. 2-Phospho-D-glycerate <=> Phosphoenolpyruvate + H2O (R00658, EC 4.2.1.11). Catalysed by enolase 1/2/3: eno (HTY51_10385).
  2-Phospho-D-glycerate <=> 3-Phospho-D-glycerate (R01518, EC 5.4.2.11). Catalysed by 2,3-bisphosphoglycerate-dependent phosphoglycerate mutase: gpmA (HTY51_01870); 2,3-bisphosphoglycerate-dependent phosphoglycerate mutase: HTY51_00715, HTY51_01935.
  Ammonia <=> L-Glutamine. L-Glutamine + H2O <=> L-Glutamate + Ammonia (R00256, EC 6.3.5.5). Catalysed by carbamoyl-phosphate synthase large subunit: carB; carbamoyl-phosphate synthase small subunit: carA.
  ATP + Glycerol <=> ADP + sn-Glycerol 3-phosphate (R00847, EC 2.7.1.30). Catalysed by glycerol kinase: glpK (HTY51_14820).
  CDP-diacylglycerol <=> Phosphatidylserine. CDP-diacylglycerol + L-Serine <=> CMP + Phosphatidylserine (R01800, EC 2.7.8.8). Catalysed by CDP-diacylglycerol---serine O-phosphatidyltransferase: pssA (HTY51_06245).
  Phosphatidylserine <=> Phosphatidylethanolamine. Phosphatidylserine <=> Phosphatidylethanolamine + CO2 (R02055, EC 4.1.1.65). Catalysed by phosphatidylserine decarboxylase: psd (HTY51_05920), psd (HTY51_15205).
  ADP <=> ATP. ATP + NDP <=> ADP + Nucleoside triphosphate (R00331, EC 2.7.4.6). Catalysed by nucleoside-diphosphate kinase: ndk (HTY51_08645).
  N-Acetyl-L-glutamate 5-semialdehyde <=> N-Acetyl-L-glutamate 5-phosphate. N-Acetyl-L-glutamate 5-semialdehyde + Orthophosphate + NADP+ <=> N-Acetyl-L-glutamate 5-phosphate + NADPH + H+ (R03443, EC 1.2.1.38). Catalysed by N-acetyl-gamma-glutamyl-phosphate reductase: argC (HTY51_16960).
  S-Adenosylmethioninamine + Putrescine <=> Spermidine. S-Adenosylmethioninamine + Putrescine <=> 5'-Methylthioadenosine + Spermidine (R01920, EC 2.5.1.16). Catalysed by spermidine synthase: HTY51_05255.
  sn-Glycerol 3-phosphate <=> Glycerone phosphate. sn-Glycerol 3-phosphate + NAD+ <=> Glycerone phosphate + NADH + H+ (R00842, EC 1.1.1.94). Catalysed by glycerol-3-phosphate dehydrogenase (NAD(P)+): HTY51_01890.
  sn-Glycerol 3-phosphate <=> Glycerone phosphate. sn-Glycerol 3-phosphate + NADP+ <=> Glycerone phosphate + NADPH + H+ (R00844, EC 1.1.1.94). Catalysed by glycerol-3-phosphate dehydrogenase (NAD(P)+): HTY51_01890.
  sn-Glycerol 3-phosphate <=> 1-Acyl-sn-glycerol 3-phosphate. Acyl phosphate + sn-Glycerol 3-phosphate <=> 1-Acyl-sn-glycerol 3-phosphate + Orthophosphate (R12241, EC 2.3.1.275). Catalysed by acyl phosphate:glycerol-3-phosphate acyltransferase: plsY (HTY51_11920).
  D-Ribulose 5-phosphate <=> D-Xylulose 5-phosphate (R01529, EC 5.1.3.1). Catalysed by ribulose-phosphate 3-epimerase: rpe (HTY51_17925).
  2-Polyprenyl-6-methoxy-1,4-benzoquinone <=> 2-Polyprenyl-3-methyl-6-methoxy-1,4-benzoquinone. 2-Polyprenyl-6-methoxy-1,4-benzoquinone + S-Adenosyl-L-methionine <=> 2-Polyprenyl-3-methyl-6-methoxy-1,4-benzoquinone + S-Adenosyl-L-homocysteine (R08774). Catalysed by demethylmenaquinone methyltransferase / 2-methoxy-6-polyprenyl-1,4-benzoquinol methylase: ubiE.
  2-Polyprenyl-3-methyl-6-methoxy-1,4-benzoquinone <=> 2-Polyprenyl-3-methyl-5-hydroxy-6-methoxy-1,4-benzoquinone. 2-Polyprenyl-3-methyl-6-methoxy-1,4-benzoquinone + Reduced acceptor + Oxygen <=> 2-Polyprenyl-3-methyl-5-hydroxy-6-methoxy-1,4-benzoquinone + Acceptor + H2O (R08775, EC 1.14.13.-). Catalysed by 3-demethoxyubiquinol 3-hydroxylase: coq7.
  D-Glyceraldehyde 3-phosphate <=> 3-Phospho-D-glyceroyl phosphate. D-Glyceraldehyde 3-phosphate + Orthophosphate + NAD+ <=> 3-Phospho-D-glyceroyl phosphate + NADH + H+ (R01061, EC 1.2.1.12). Catalysed by glyceraldehyde 3-phosphate dehydrogenase (phosphorylating): gap (HTY51_01280), gap (HTY51_16905).
  D-Glyceraldehyde 3-phosphate + D-Fructose 6-phosphate <=> D-Erythrose 4-phosphate + D-Xylulose 5-phosphate. D-Fructose 6-phosphate + D-Glyceraldehyde 3-phosphate <=> D-Erythrose 4-phosphate + D-Xylulose 5-phosphate (R01067, EC 2.2.1.1). Catalysed by transketolase: tkt (HTY51_01270), tkt (HTY51_16900).
  D-Glyceraldehyde 3-phosphate + Sedoheptulose 7-phosphate <=> D-Xylulose 5-phosphate + D-Ribose 5-phosphate. Sedoheptulose 7-phosphate + D-Glyceraldehyde 3-phosphate <=> D-Ribose 5-phosphate + D-Xylulose 5-phosphate (R01641, EC 2.2.1.1). Catalysed by transketolase: tkt.
  D-Ribose 5-phosphate <=> D-Ribulose 5-phosphate (R01056, EC 5.3.1.6). Catalysed by ribose 5-phosphate isomerase A: rpiA (HTY51_06740).
  D-Glyceraldehyde 3-phosphate + Sedoheptulose 7-phosphate <=> D-Erythrose 4-phosphate + D-Fructose 6-phosphate. Sedoheptulose 7-phosphate + D-Glyceraldehyde 3-phosphate <=> D-Erythrose 4-phosphate + D-Fructose 6-phosphate (R08575, EC 2.2.1.2). Catalysed by transaldolase: tal (HTY51_13760).
  D-Fructose 6-phosphate <=> D-Fructose 1,6-bisphosphate. D-Fructose 1,6-bisphosphate + H2O <=> D-Fructose 6-phosphate + Orthophosphate (R00762, EC 3.1.3.11). Catalysed by fructose-1,6-bisphosphatase I / sedoheptulose-1,7-bisphosphatase: HTY51_01260.
  2-Oxoadipate <=> Glutaryl-CoA. 2-Oxoadipate + CoA + NAD+ <=> Glutaryl-CoA + CO2 + NADH + H+ (R01933, EC 1.2.1.-). Catalysed by dihydrolipoyl dehydrogenase: lpdA; 2-oxoglutarate dehydrogenase E2 component (dihydrolipoamide succinyltransferase): odhB.
  Glutaryl-CoA <=> Crotonoyl-CoA. Glutaryl-CoA + Electron-transferring flavoprotein <=> Crotonoyl-CoA + Reduced electron-transferring flavoprotein + CO2 (R02488, EC 1.3.8.6). Catalysed by glutaryl-CoA dehydrogenase: HTY51_16125.
  Indole <=> L-Tryptophan. L-Serine + Indole <=> L-Tryptophan + H2O (R00674, EC 4.2.1.20). Catalysed by tryptophan synthase beta chain: trpB.
  L-Arginine <=> Urea + L-Ornithine. L-Arginine + H2O <=> L-Ornithine + Urea (R00551, EC 3.5.3.1). Catalysed by arginase: rocF (HTY51_15270).
  Urea-1-carboxylate <=> CO2. Urea-1-carboxylate + H2O <=> 2 CO2 + 2 Ammonia (R00005, EC 3.5.1.54). Catalysed by allophanate hydrolase: atzF (HTY51_13050).
  L-Arginine <=> Agmatine. L-Arginine <=> Agmatine + CO2 (R00566, EC 4.1.1.19). Catalysed by arginine decarboxylase: HTY51_07685.
  Isocitrate <=> Oxalosuccinate. Isocitrate + NADP+ <=> Oxalosuccinate + NADPH + H+ (R01899, EC 1.1.1.42). Catalysed by isocitrate dehydrogenase: HTY51_09420.
  Oxalosuccinate <=> 2-Oxoglutarate. Oxalosuccinate <=> 2-Oxoglutarate + CO2 (R00268, EC 1.1.1.42). Catalysed by isocitrate dehydrogenase: HTY51_09420.
  (S)-Malate <=> Fumarate. (S)-Malate <=> Fumarate + H2O (R01082, EC 4.2.1.2). Catalysed by fumarate hydratase, class II: fumC (HTY51_05135).
  alpha-D-Glucose 6-phosphate <=> beta-D-Glucose 6-phosphate (R02739, EC 5.1.3.15, 5.3.1.9). Catalysed by glucose-6-phosphate 1-epimerase: HTY51_13485; glucose-6-phosphate isomerase: pgi (HTY51_13755).
  alpha-D-Glucose 6-phosphate <=> beta-D-Fructose 6-phosphate (R02740, EC 5.3.1.9). Catalysed by glucose-6-phosphate isomerase: pgi.
  alpha-D-Glucose 6-phosphate <=> D-Fructose 6-phosphate (R13199, EC 5.3.1.9). Catalysed by glucose-6-phosphate isomerase: pgi.
  D-Glucose 6-phosphate <=> D-Fructose 6-phosphate (R00771, EC 5.3.1.9). Catalysed by glucose-6-phosphate isomerase: pgi.
  1D-myo-Inositol 3-phosphate <=> myo-Inositol. 1D-myo-Inositol 3-phosphate + H2O <=> myo-Inositol + Orthophosphate (R01187, EC 3.1.3.25). Catalysed by myo-inositol-1(or 4)-monophosphatase: HTY51_10970.
  Succinate <=> Succinyl-CoA. ATP + Succinate + CoA <=> ADP + Orthophosphate + Succinyl-CoA (R00405, EC 6.2.1.5). Catalysed by succinyl-CoA synthetase alpha subunit: sucD (HTY51_16970); succinyl-CoA synthetase beta subunit: sucC (HTY51_16965).
  Succinate <=> Fumarate. Quinone + Succinate <=> Hydroquinone + Fumarate (R02164, EC 1.3.5.1). Catalysed by succinate dehydrogenase iron-sulfur subunit: HTY51_03625; succinate dehydrogenase cytochrome b subunit: sdhC (HTY51_03640); succinate dehydrogenase membrane anchor subunit: sdhD (HTY51_03635).
  L-Threonine <=> 2-Oxobutanoate. L-Threonine <=> 2-Oxobutanoate + Ammonia (R00996, EC 4.3.1.19). Catalysed by threonine dehydratase: ilvA.
  Penicillin <=> 6-Aminopenicillanate. Penicillin + H2O <=> Carboxylate + 6-Aminopenicillanate (R02170, EC 3.5.1.11). Catalysed by penicillin G amidase: HTY51_09660.
  Aminofructose 6-phosphate <=> Iminoerythrose 4-phosphate. Aminofructose 6-phosphate + D-Ribose 5-phosphate <=> Iminoerythrose 4-phosphate + Sedoheptulose 7-phosphate (R06590, EC 2.2.1.1). Catalysed by transketolase: tkt.
  AMP <=> ADP. ATP + AMP <=> 2 ADP (R00127, EC 2.7.4.3). Catalysed by adenylate kinase: adk (HTY51_09460).
  IMP <=> 1-(5'-Phosphoribosyl)-5-formamido-4-imidazolecarboxamide. IMP + H2O <=> 1-(5'-Phosphoribosyl)-5-formamido-4-imidazolecarboxamide (R01127, EC 3.5.4.10). Catalysed by phosphoribosylaminoimidazolecarboxamide formyltransferase / IMP cyclohydrolase: purH (HTY51_00490).
  IMP <=> Xanthosine 5'-phosphate. IMP + NAD+ + H2O <=> Xanthosine 5'-phosphate + NADH + H+ (R01130, EC 1.1.1.205). Catalysed by IMP dehydrogenase: guaB (HTY51_07590).
  Xanthosine 5'-phosphate <=> Xanthosine. Xanthosine 5'-phosphate + H2O <=> Xanthosine + Orthophosphate (R02719, EC 3.1.3.5). Catalysed by 5'/3'-nucleotidase: surE (HTY51_09270).
  Sulfate <=> Adenylyl sulfate. ATP + Sulfate <=> Diphosphate + Adenylyl sulfate (R00529, EC 2.7.7.4). Catalysed by sulfate adenylyltransferase subunit 2: cysD (HTY51_08075).
  5-Phosphoribosylamine <=> 5-Phospho-alpha-D-ribose 1-diphosphate. 5-Phosphoribosylamine + Diphosphate + L-Glutamate <=> L-Glutamine + 5-Phospho-alpha-D-ribose 1-diphosphate + H2O (R01072, EC 2.4.2.14). Catalysed by amidophosphoribosyltransferase: purF (HTY51_12030).
  Butanoyl-CoA <=> Crotonoyl-CoA. Butanoyl-CoA + FAD <=> FADH2 + Crotonoyl-CoA (R01175, EC 1.3.8.7). Catalysed by acyl-CoA dehydrogenase: HTY51_09520.
  N-Acetylornithine <=> N-Acetyl-L-glutamate 5-semialdehyde. N-Acetylornithine + 2-Oxoglutarate <=> N-Acetyl-L-glutamate 5-semialdehyde + L-Glutamate (R02283, EC 2.6.1.11). Catalysed by acetylornithine/N-succinyldiaminopimelate aminotransferase: HTY51_10285.
  (S)-3-Hydroxybutanoyl-CoA <=> Crotonoyl-CoA. (S)-3-Hydroxybutanoyl-CoA <=> Crotonoyl-CoA + H2O (R03026, EC 4.2.1.17). Catalysed by enoyl-CoA hydratase: HTY51_13800.
  (S)-2-Methylbutanoyl-CoA <=> 2-Methylbut-2-enoyl-CoA. (S)-2-Methylbutanoyl-CoA + Acceptor <=> 2-Methylbut-2-enoyl-CoA + Reduced acceptor (R03172, EC 1.3.8.7). Catalysed by acyl-CoA dehydrogenase: HTY51_09520.
  5-Phosphoribosylamine <=> 5'-Phosphoribosylglycinamide. ATP + 5-Phosphoribosylamine + Glycine <=> ADP + Orthophosphate + 5'-Phosphoribosylglycinamide (R04144, EC 6.3.4.13). Catalysed by phosphoribosylamine---glycine ligase: purD (HTY51_08390).
  5'-Phosphoribosyl-N-formylglycinamide <=> 2-(Formamido)-N1-(5'-phosphoribosyl)acetamidine. ATP + 5'-Phosphoribosyl-N-formylglycinamide + L-Glutamine + H2O <=> ADP + Orthophosphate + 2-(Formamido)-N1-(5'-phosphoribosyl)acetamidine + L-Glutamate (R04463, EC 6.3.5.3). Catalysed by phosphoribosylformylglycinamidine synthase: purL (HTY51_08160).
  5-Carboxyamino-1-(5-phospho-D-ribosyl)imidazole <=> 1-(5-Phospho-D-ribosyl)-5-amino-4-imidazolecarboxylate (R07405, EC 5.4.99.18). Catalysed by 5-(carboxyamino)imidazole ribonucleotide mutase: purE (HTY51_17205).
  1-(5-Phospho-D-ribosyl)-5-amino-4-imidazolecarboxylate <=> 1-(5'-Phosphoribosyl)-5-amino-4-(N-succinocarboxamide)-imidazole. ATP + 1-(5-Phospho-D-ribosyl)-5-amino-4-imidazolecarboxylate + L-Aspartate <=> ADP + Orthophosphate + 1-(5'-Phosphoribosyl)-5-amino-4-(N-succinocarboxamide)-imidazole (R04591, EC 6.3.2.6). Catalysed by phosphoribosylaminoimidazole-succinocarboxamide synthase: HTY51_17195.
  1-(5'-Phosphoribosyl)-5-amino-4-(N-succinocarboxamide)-imidazole <=> 1-(5'-Phosphoribosyl)-5-amino-4-imidazolecarboxamide. 1-(5'-Phosphoribosyl)-5-amino-4-(N-succinocarboxamide)-imidazole <=> Fumarate + 1-(5'-Phosphoribosyl)-5-amino-4-imidazolecarboxamide (R04559, EC 4.3.2.2). Catalysed by adenylosuccinate lyase: purB (HTY51_17050).
  1-(5'-Phosphoribosyl)-5-amino-4-imidazolecarboxamide <=> 1-(5'-Phosphoribosyl)-5-formamido-4-imidazolecarboxamide. 10-Formyltetrahydrofolate + 1-(5'-Phosphoribosyl)-5-amino-4-imidazolecarboxamide <=> Tetrahydrofolate + 1-(5'-Phosphoribosyl)-5-formamido-4-imidazolecarboxamide (R04560, EC 2.1.2.3). Catalysed by phosphoribosylaminoimidazolecarboxamide formyltransferase / IMP cyclohydrolase: purH.
  (2S,3S)-3-Hydroxy-2-methylbutanoyl-CoA <=> 2-Methylbut-2-enoyl-CoA. (2S,3S)-3-Hydroxy-2-methylbutanoyl-CoA <=> 2-Methylbut-2-enoyl-CoA + H2O (R04204, EC 4.2.1.17). Catalysed by enoyl-CoA hydratase: HTY51_13800.
  2-Octaprenyl-6-methoxy-1,4-benzoquinone <=> 2-Octaprenyl-3-methyl-6-methoxy-1,4-benzoquinone. 2-Octaprenyl-6-methoxy-1,4-benzoquinone + S-Adenosyl-L-methionine <=> 2-Octaprenyl-3-methyl-6-methoxy-1,4-benzoquinone + S-Adenosyl-L-homocysteine (R04990). Catalysed by demethylmenaquinone methyltransferase / 2-methoxy-6-polyprenyl-1,4-benzoquinol methylase: ubiE.
  2-Octaprenyl-3-methyl-5-hydroxy-6-methoxy-1,4-benzoquinone <=> Ubiquinone-8. 2-Octaprenyl-3-methyl-5-hydroxy-6-methoxy-1,4-benzoquinone + S-Adenosyl-L-methionine <=> Ubiquinone-8 + S-Adenosyl-L-homocysteine (R05614, EC 2.1.1.64). Catalysed by 2-polyprenyl-6-hydroxyphenyl methylase / 3-demethylubiquinone-9 3-methyltransferase: ubiG.
  UDP-glucose <=> D-Glucose 1-phosphate. UTP + D-Glucose 1-phosphate <=> Diphosphate + UDP-glucose (R00289, EC 2.7.7.9). Catalysed by UTP--glucose-1-phosphate uridylyltransferase: galU (HTY51_11495).
  Prephytoene diphosphate <=> all-trans-Phytoene + Diphosphate (R07270, EC 2.5.1.32). Catalysed by 15-cis-phytoene synthase: hpnD.
  Enzyme N6-(dihydrolipoyl)lysine + NAD+ <=> Enzyme N6-(lipoyl)lysine + NADH + H+ (R07618, EC 1.8.1.4). Catalysed by dihydrolipoyl dehydrogenase: lpdA.

[Other genes on the map]
  plsX (HTY51_03420): phosphate acyltransferase [K03621; EC 2.3.1.274]

[Modules complete in this genome]
  Valine/isoleucine biosynthesis, pyruvate => valine / 2-oxobutanoate => isoleucine (M00019)
  Shikimate pathway, phosphoenolpyruvate + erythrose-4P => chorismate (M00022)
  Phenylalanine biosynthesis, chorismate => phenylpyruvate => phenylalanine (M00024)
  Riboflavin biosynthesis, plants and bacteria, GTP => riboflavin/FMN/FAD (M00125)
  Histidine biosynthesis, PRPP => histidine (M00026)
  Glyoxylate cycle (M00012)
  Pantothenate biosynthesis, valine/L-aspartate => pantothenate (M00119)
  Heme biosynthesis, plants and bacteria, glutamate => heme (M00121)
  Leucine biosynthesis, 2-oxoisovalerate => 2-oxoisocaproate (M00432)
  dTDP-L-Rha biosynthesis, Glc-1P => dTDP-L-Rha (M00793)
